iEco1712_pan (laurashub/BMI206IndividualProject): Threonine and Lysine Metabolism
Organism: an organism or community that the file does not name
18 reactions and 19 genes.

reaction | equation | compartment | EC | gene rule | PMID
aspartate kinase | L-Aspartate + ATP ⇌ 4-Phospho-L-aspartate + ADP | cytosol | 2.7.2.4 | (ABE8) or (ABE3259) or (ABE3364) | -
aspartate-semialdehyde dehydrogenase | L-Aspartate 4-semialdehyde + NADP+ + Phosphate ⇌ 4-Phospho-L-aspartate + H+ + NADPH | cytosol | 1.2.1.11 | ABE2bcb | -
L-allo-threonine dehydrogenase | L-Allo-threonine + NADP+ ⇌ L-2-Amino-3-oxobutanoate + H+ + NADPH | cytosol | - | ABE1411 | -
L-2-amino-3-oxobutanoate decarboxylation (spontaneous) | L-2-Amino-3-oxobutanoate + H+ → Aminoacetone + CO2 | cytosol | - | none (spontaneous) | -
homoserine dehydrogenase (NADPH) | L-Homoserine + NADP+ ⇌ L-Aspartate 4-semialdehyde + H+ + NADPH | cytosol | 1.1.1.3 | (ABE3259) or (ABE8) | -
dihydrodipicolinate synthase | L-Aspartate 4-semialdehyde + Pyruvate → 2,3-Dihydrodipicolinate + 2 H2O + H+ | cytosol | 4.2.1.52 | ABE1fe3 | -
dihydrodipicolinate reductase (NADPH) | 2,3-Dihydrodipicolinate + H+ + NADPH → NADP+ + 2,3,4,5-Tetrahydrodipicolinate | cytosol | 1.3.1.26 | ABE70 | -
tetrahydrodipicolinate succinylase | H2O + Succinyl-CoA + 2,3,4,5-Tetrahydrodipicolinate → CoA + N-Succinyl-2-L-amino-6-oxoheptanedioate | cytosol | 2.3.1.117 | ABE235 | -
succinyldiaminopimelate transaminase | 2-Oxoglutarate + N-Succinyl-LL-2,6-diaminoheptanedioate ⇌ L-Glutamate + N-Succinyl-2-L-amino-6-oxoheptanedioate | cytosol | 2.6.1.17 | ABE2ae0 | -
homoserine kinase | ATP + L-Homoserine → ADP + H+ + O-Phospho-L-homoserine | cytosol | 2.7.1.39 | ABEa | -
threonine synthase | H2O + O-Phospho-L-homoserine → Phosphate + L-Threonine | cytosol | 4.2.3.1 | ABEc | -
Threonine aldolase | L-Threonine → Acetaldehyde + Glycine | cytosol | 4.1.2.5 | (ABE20c5) or (ABEb8a) | -
phospho-L-threonine phosphatase (periplasmic) | H2O + L-Threonine O-3-phosphate → Phosphate + L-Threonine | periplasm | - | ABE33e3 | -
succinyl-diaminopimelate desuccinylase | H2O + N-Succinyl-LL-2,6-diaminoheptanedioate → LL-2,6-Diaminoheptanedioate + Succinate | cytosol | 3.5.1.18 | ABE1fce | -
diaminopimelate epimerase | LL-2,6-Diaminoheptanedioate ⇌ meso-2,6-Diaminoheptanedioate | cytosol | 5.1.1.7 | ABE309a | -
diaminopimelate decarboxylase | meso-2,6-Diaminoheptanedioate + H+ → CO2 + L-Lysine | cytosol | 4.1.1.20 | ABE245d | -
lysine decarboxylase | H+ + L-Lysine → 1,5-Diaminopentane + CO2 | cytosol | 4.1.1.18 | (ABE279) or (ABE34d6) | -
L-allo-Threonine Aldolase | L-Allo-threonine → Acetaldehyde + Glycine | cytosol | 4.1.2.5 | (ABE20c5) or (ABEb8a) | -